EMBL GEMs Rhodopseudomonas palustris BisA53: Lipopolysaccharide Biosynthesis / Recycling
Organism: Rhodopseudomonas palustris BisA53
31 reactions and 24 genes.
The model file names no subsystems; reactions are grouped by the subsystem or pathway that their identifiers have in BiGG, VMH, KEGG or MetaCyc, so a group may be only a fragment of its pathway.

- D-Arabinose 5-phosphate + H2O + Phosphoenolpyruvate -> 3-Deoxy-D-manno-octulosonate 8-phosphate + Phosphate in the cytosol. 3-deoxy -D-manno-octulosonic -acid 8-phosphate synthase (EC 2.5.1.55), encoded by WP_041799681.1.
- H2O + 3-Deoxy-D-manno-octulosonate 8-phosphate -> 3-Deoxy-D-manno-2-octulosonate + Phosphate in the cytosol. 3-deoxy-manno-octulosonate-8-phosphatase (EC 3.1.3.45), encoded by WP_011665624.1.
- CTP + 3-Deoxy-D-manno-2-octulosonate -> CMP-3-deoxy-D-manno-octulosonate + Diphosphate in the cytosol. 3-deoxy-manno-octulosonate cytidylyltransferase (EC 2.7.7.38), encoded by WP_011665164.1.
- CMP-3-deoxy-D-manno-octulosonate + 2,3,2'3'-Tetrakis(beta-hydroxymyristoyl)-D-glucosaminyl-1,6-beta-D-glucosamine 1,4'-bisphosphate -> CMP + H+ + KDO-lipid IV(A) in the cytosol. 3-deoxy-D-manno-octulosonic acid transferase (EC 2.4.99.12), encoded by WP_011662327.1.
- CMP-3-deoxy-D-manno-octulosonate + KDO-lipid IV(A) -> CMP + H+ + KDO(2)-lipid IV(A) in the cytosol. 3-deoxy-D-manno-octulosonic acid transferase (EC 2.4.99.13), encoded by WP_011662327.1.
- Dodecanoyl-ACP (n-C12:0ACP) + KDO(2)-lipid IV(A) -> Acyl carrier protein + KDO(2)-lipid IV(A) with laurate in the cytosol. Endotoxin Synthesis (lauroyl transferase) (EC 2.3.1.241), encoded by WP_011663446.1.
- (R)-3-Hydroxytetradecanoyl-[acyl-carrier protein] + UDP-N-acetyl-D-glucosamine <-> Acyl carrier protein + UDP-3-O-(3-hydroxytetradecanoyl)-N-acetylglucosamine in the cytosol. UDP-N-acetylglucosamine acyltransferase (EC 2.3.1.129), encoded by WP_011663980.1 or (WP_011663980.1 and WP_011664715.1).
- H2O + UDP-3-O-(3-hydroxytetradecanoyl)-N-acetylglucosamine -> Acetate + UDP-3-O-(3-hydroxytetradecanoyl)-D-glucosamine in the cytosol. UDP-3-O-acetylglucosamine deacetylase (EC 3.5.1.108), encoded by WP_011663544.1.
- (R)-3-Hydroxytetradecanoyl-[acyl-carrier protein] + UDP-3-O-(3-hydroxytetradecanoyl)-D-glucosamine -> Acyl carrier protein + H+ + UDP-2,3-bis(3-hydroxytetradecanoyl)glucosamine in the cytosol. UDP-3-O-(3-hydroxymyristoyl)glucosamine acyltransferase (EC 2.3.1.191), encoded by WP_011663978.1 or WP_011664004.1.
- 2,3-Bis(3-hydroxytetradecanoyl)-beta-D-glucosaminyl 1-phosphate + UDP-2,3-bis(3-hydroxytetradecanoyl)glucosamine -> H+ + Lipid A Disaccharide + UDP in the cytosol. Lipid A disaccaride synthase (EC 2.4.1.182), encoded by WP_011663982.1.
- ATP + Lipid A Disaccharide -> ADP + H+ + 2,3,2'3'-Tetrakis(beta-hydroxymyristoyl)-D-glucosaminyl-1,6-beta-D-glucosamine 1,4'-bisphosphate in the cytosol. Tetraacyldisaccharide 4'kinase (EC 2.7.1.130), encoded by WP_011662328.1.
- H2O + UDP-2,3-bis(3-hydroxytetradecanoyl)glucosamine -> 2 H+ + 2,3-Bis(3-hydroxytetradecanoyl)-beta-D-glucosaminyl 1-phosphate + UMP in the cytosol. UDP-sugar hydrolase (EC 3.6.1.54), encoded by WP_011662901.1.
- KDO(2)-lipid IV(A) with laurate + Myristoyl-ACP (n-C14:0ACP) -> Acyl carrier protein + KDO(2)-lipid (A) in the cytosol. Endotoxin Synthesis (myristoyl transferase) (EC 2.3.1.243), no gene assigned.
- ADP-L-glycero-D-manno-heptose + KDO(2)-lipid (A) -> ADP + H+ + Heptosyl-kdo2-lipidA in the cytosol. Heptosyltransferase I (LPS core synthesis) (EC 2.4), encoded by WP_011662885.1.
- ADP-L-glycero-D-manno-heptose + Heptosyl-kdo2-lipidA -> ADP + H+ + Heptosyl-heptosyl-kdo2-lipidA in the cytosol. Heptosyltransferase II (LPS core synthesis) (EC 2), encoded by WP_011662887.1.
- Heptosyl-heptosyl-kdo2-lipidA + UDPglucose -> H+ + UDP + Glucosyl-heptosyl-heptosyl-kdo2-lipidA in the cytosol. Glucosyltransferase (LPS core synthesis) (glucosyl-(1->4Hep1)-heptosyl-(1->3)-heptosyl-(1->5)-kdo2-lipidA), no gene assigned.
- ADP-L-glycero-D-manno-heptose + Glucosyl-heptosyl-heptosyl-kdo2-lipidA -> ADP + H+ + Heptosyl-glucosyl-heptosyl-heptosyl-kdo2-lipidA in the cytosol. Heptosyltransferase (LPS core synthesis) (heptosyl-(1->3Hep2)-glucosyl-(1->4Hep1)-heptosyl-(1->3)-heptosyl-(1->5)-kdo2-lipidA), no gene assigned.
- ATP [cytosol] + H2O [cytosol] + Heptosyl-glucosyl-heptosyl-heptosyl-kdo2-lipidA [cytosol] -> ADP [cytosol] + H+ [cytosol] + Phosphate [cytosol] + Heptosyl-glucosyl-heptosyl-heptosyl-kdo2-lipidA [periplasm]. Geobacter metallireucens modelified lipid A transport via ABC system (periplasm), encoded by WP_011662883.1.
- Undecaprenyl phosphate-4-amino-4-deoxy-L-arabinose + Heptosyl-glucosyl-heptosyl-heptosyl-kdo2-lipidA -> Undecaprenyl phosphate + 4-Amino-4-deoxy-L-arabinose modified core oligosaccharide lipid A (G. metallireducens, variant 1) in the periplasm. 4-amino-4-deoxy-L-arabinotransferase (LPS lipid A modification, periplasmic face of membrane)), encoded by WP_011664139.1.
- ATP [cytosol] + H2O [cytosol] + 4-Amino-4-deoxy-L-arabinose modified core oligosaccharide lipid A (G. metallireducens, variant 1) [periplasm] -> ADP [cytosol] + H+ [cytosol] + Phosphate [cytosol] + 4-Amino-4-deoxy-L-arabinose modified core oligosaccharide lipid A (G. metallireducens, variant 1) [extracellular space]. G. metallireducens core lipid A transport via ABC system (periplasm to extracellular), no gene assigned.
- Undecaprenyl phosphate [periplasm] -> Undecaprenyl phosphate [cytosol]. Undecaprenyl phosphate transport (cytoplasm to periplasm), no gene assigned.
- ATP [cytosol] + H2O [cytosol] + KDO(2)-lipid (A) [cytosol] -> ADP [cytosol] + H+ [cytosol] + Phosphate [cytosol] + KDO(2)-lipid (A) [periplasm]. Lipid A transport via ABC system (periplasm), encoded by WP_011662529.1 or WP_011662883.1 or WP_011663435.1.
- ATP [cytosol] + H2O [cytosol] + KDO(2)-lipid (A) [periplasm] -> ADP [cytosol] + H+ [cytosol] + Phosphate [cytosol] + KDO(2)-lipid (A) [extracellular space]. Lipid A transport via ABC system (periplasm to extracellular), no gene assigned.
- Sedoheptulose 7-phosphate -> D-Glycero-D-manno-heptose 7-phosphate in the cytosol. Sedoheptulose 7-phosphate isomerase (EC 5.3.1.28), encoded by WP_011662942.1.
- ATP + D-Glycero-D-manno-heptose 7-phosphate -> ADP + D-Glycero-D-manno-heptose 1,7-bisphosphate + H+ in the cytosol. D-glycero-D-manno-heptose 7-phosphate kinase, encoded by WP_011662889.1.
- D-Glycero-D-manno-heptose 1,7-bisphosphate + H2O -> D-Glycero-D-manno-heptose 1-phosphate + Phosphate in the cytosol. D-glycero-D-manno-heptose 1,7-bisphosphate phosphatase, encoded by WP_011662886.1.
- ATP + D-Glycero-D-manno-heptose 1-phosphate + H+ -> ADP-D-glycero-D-manno-heptose + Diphosphate in the cytosol. D-glycero-D-manno-hepose 1-phosphate adenyltransferase (EC 2.7.7.70), encoded by WP_011662889.1.
- ADP-D-glycero-D-manno-heptose -> ADP-L-glycero-D-manno-heptose in the cytosol. ADP-D-glycero-D-manno-heptose epimerase (EC 5.1.3.20), encoded by WP_011662888.1.
- NAD+ + UDP-D-glucuronate -> CO2 + NADH + UDP-4-keto-pyranose in the cytosol. UDP-glucuronate C-4'' decarboxylase (EC 1.1.1.305), no gene assigned.
- L-Glutamate + UDP-4-keto-pyranose <-> 2-Oxoglutarate + Uridine 5''-diphospho-{beta}-4-deoxy-4-amino-L-arabinose in the cytosol. UDP-4''-ketopentose:UDP-4-amino-4-deoxy-L-arabinose aminotransferase (EC 2.6.1.87), encoded by WP_080514856.1.
- Undecaprenyl phosphate-4-amino-4-deoxy-L-arabinose [cytosol] -> Undecaprenyl phosphate-4-amino-4-deoxy-L-arabinose [periplasm]. Transport (cytoplasm to periplasm), no gene assigned.

Genes: WP_011662888.1, WP_011663446.1, WP_011662883.1, WP_011662889.1, WP_011662886.1, WP_011662885.1, WP_011662887.1, WP_011665164.1, WP_011665624.1, WP_041799681.1, WP_011664139.1, WP_011662529.1, WP_011663435.1, WP_011663982.1, WP_011662327.1, WP_011662942.1, WP_011662328.1, WP_011663978.1, WP_011664004.1, WP_011663980.1, WP_011664715.1, WP_080514856.1, WP_011663544.1, WP_011662901.1